CONCOCT_3 (gzampieri/syntrophy): genome-scale metabolic model of an organism or community that the file does not name
File CONCOCT_3.xml in the GitHub repository gzampieri/syntrophy.
gapseq version: 1.2 5a8e9859; Sequence DB md5sum: bf8ba98 (2023-02-15, Bacteria)

The model has 1064 reactions, 985 metabolites and 267 genes. Metabolites by compartment: cytosol 842, extracellular space 138, periplasm 5.
The model file names no subsystems; reactions are grouped by the subsystem or pathway that their identifiers have in BiGG, VMH, KEGG or MetaCyc, so a group may be only a fragment of its pathway.

Subsystems (reactions, genes):
- Reactions with no subsystem: 166, 58
- Exchange and demand reactions: 138, 0
- Transport: 135, 65
- Purine metabolism: 59, 51
- Pyrimidine metabolism: 44, 22
- Fatty acid biosynthesis: 40, 3
- Transport, extracellular: 21, 6
- Glycolysis / Gluconeogenesis: 19, 14
- Arginine and proline metabolism: 19, 9
- Aminoacyl-tRNA biosynthesis: 19, 19
- Glycine, serine and threonine metabolism: 17, 12
- Cysteine and methionine metabolism: 15, 9
- Porphyrin and chlorophyll metabolism: 15, 1
- Nicotinate and nicotinamide metabolism: 14, 8
- Pentose phosphate pathway: 14, 8
- Terpenoid backbone biosynthesis: 14, 5
- Alanine, aspartate and glutamate metabolism: 13, 14
- Phenylalanine, tyrosine and tryptophan biosynthesis: 12, 7
- Riboflavin metabolism: 11, 2
- Pantothenate and CoA biosynthesis: 10, 3
- Pyruvate metabolism: 9, 3
- Citrate cycle (TCA cycle): 9, 3
- Amino sugar and nucleotide sugar metabolism: 9, 5
- Lysine biosynthesis: 9, 9
- Transport, Mitochondrial: 8, 1
- Drug metabolism - other enzymes: 8, 6
- Pentose and glucuronate interconversions: 7, 8
- Peptidoglycan biosynthesis: 7, 4
- Galactose metabolism: 6, 4
- One carbon pool by folate: 6, 3
- Toluene degradation: 6, 1
- Glutathione metabolism: 5, 1
- Tryptophan metabolism: 5, 4
- Methane metabolism: 5, 5
- Starch and sucrose metabolism: 5, 4
- Fructose and mannose metabolism: 5, 6
- Vitamin B6 metabolism: 5, 4
- Tyrosine metabolism: 5, 2
- Inorganic Ion Transport and Metabolism: 5, 6
- Glycerolipid metabolism: 4, 8
- Valine, leucine and isoleucine degradation: 4, 3
- Streptomycin biosynthesis: 4, 3
- Aminobenzoate degradation: 4, 3
- Taurine and hypotaurine metabolism: 3, 3
- D-Glutamine and D-glutamate metabolism: 3, 3
- Phenylalanine metabolism: 3, 4
- Propanoate metabolism: 3, 3
- Folate biosynthesis: 3, 3
- Thiamine metabolism: 3, 2
- Chloroalkane and chloroalkene degradation: 3, 2
- Xylene degradation: 3, 1
- Transport, Inner Membrane: 3, 2
- Drug metabolism - cytochrome P450: 3, 1
- Transport, Outer Membrane Porin: 3, 0
- Glyoxylate and dicarboxylate metabolism: 2, 1
- D-Alanine metabolism: 2, 2
- Nucleotide Salvage Pathway: 2, 1
- Alternate Carbon Metabolism: 2, 2
- Carbon fixation in photosynthetic organisms: 2, 2
- Butanoate metabolism: 2, 2
- Cyanoamino acid metabolism: 2, 1
- enterobacterial common antigen biosynthesis: 2, 1
- Selenoamino acid metabolism: 2, 2
- Selenocompound metabolism: 2, 2
- arsenate detoxification III (mycothiol): 2, 1
- Biosynthesis of ansamycins: 2, 1
- Naphthalene degradation: 2, 1
- Valine, leucine and isoleucine biosynthesis: 2, 1
- ATP-driven transport: 2, 3
- Transport, mitochondria: 2, 2
- Cysteine Metabolism: 2, 1
- Glycerophospholipid metabolism: 2, 1
- octane oxidation: 2, 1
- bile acids degradation: 2, 1
- bile acid 7alpha-dehydroxylation: 2, 2
- (aminomethyl)phosphonate degradation: 1, 2
- Anaplerotic Reactions: 1, 2
- superoxide radicals degradation: 1, 1
- Other Amino Acid Metabolism: 1, 1
- Ubiquinone and other terpenoid-quinone biosynthesis: 1, 2
- beta-Alanine metabolism: 1, 1
- glycerol degradation V: 1, 4
- Citric Acid Cycle: 1, 1
- Inositol phosphate metabolism: 1, 1
- sedoheptulose bisphosphate bypass: 1, 2
- Retinol metabolism: 1, 1
- L-lysine biosynthesis I: 1, 1
- Nucleotides and nucleic acids: 1, 1
- Polyketide sugar unit biosynthesis: 1, 1
- phenylmercury acetate degradation: 1, 1
- Ascorbate and aldarate metabolism: 1, 1
- Biotin metabolism: 1, 1
- Lysine degradation: 1, 1
- superpathway of seleno-compound metabolism: 1, 1
- Histidine metabolism: 1, 1
- Styrene degradation: 1, 1
- L-leucine degradation III: 1, 1
- Limonene and pinene degradation: 1, 1
- Metabolism of xenobiotics by cytochrome P450: 1, 1
- ORN transport: 1, 2
- arsenic detoxification (mammals): 1, 1
- molybdenum cofactor biosynthesis: 1, 6
- Transport, chloroplast: 1, 3
- Pyruvate metabolism;Glyoxylate metabolism: 1, 2
- Ether lipid metabolism: 1, 1
- UREA CYCLE: 1, 3
- arsenate detoxification IV (mycothiol): 1, 0
- ATP biosynthesis: 1, 11
- superpathway of histidine, purine, and pyrimidine biosynthesis: 1, 1
- ppGpp biosynthesis: 1, 1
- tRNA charging: 1, 1
- Oxidative Phosphorylation: 1, 2
- superpathway of pyridoxal 5'-phosphate biosynthesis and salvage: 1, 1
- 1,3-dimethylbenzene degradation to 3-methylbenzoate: 1, 1
- 1,4-dimethylbenzene degradation to 4-methylbenzoate: 1, 1
- oxygenic photosynthesis: 1, 1
- coumestrol biosynthesis: 1, 1
- diethylphosphate degradation: 1, 1
- thiazole component of thiamine diphosphate biosynthesis I: 1, 2
- thiazole biosynthesis I (facultative anaerobic bacteria): 1, 2
- methylerythritol phosphate pathway II: 1, 1
- superpathway of chorismate metabolism: 1, 0
- L-leucine degradation I: 1, 0
- L-isoleucine degradation I: 1, 0
- poly(ribitol phosphate) wall teichoic acid biosynthesis I (B. subtilis): 1, 0
- superpathway of cytosolic glycolysis (plants), pyruvate dehydrogenase and TCA cycle: 1, 0
- Threonine and Lysine Metabolism: 1, 0
- 5'-deoxyadenosine degradation I: 1, 0
- 1,3-propanediol biosynthesis (engineered): 1, 0

Biomass reaction Bacterial Gram-positive biomass reaction: 36.5026 H2O + 41.3099 ATP + 0.00516549 NAD + 0.00516549 NADP + 0.302882 L-Glutamate + 0.302882 L-Glutamine + 0.0434226 UTP + 0.00516549 FAD + 0.131709 L-Methionine + 0.00516549 S-Adenosyl-L-methionine + 0.00516549 CoA + 0.0652348 GTP + 0.172125 L-Aspartate + 0.31049 L-Alanine + 0.475007 Glycine + 0.375631 L-Lysine + 0.172125 L-Asparagine + 0.00729432 Sulfate + 0.00516549 Riboflavin + 0.224428 L-Arginine + 0.0401911 CTP + 0.25153 L-Serine + 0.0632392 L-Tryptophan + 0.204458 L-Phenylalanine + 0.128856 L-Tyrosine + 0.21682 L-Threonine + 0.0660921 L-Cysteine + 0.00516549 Tetrahydrofolate + 0.00516549 10-Formyltetrahydrofolate + 0.00516549 5-Methyltetrahydrofolate + 0.403209 L-Leucine + 0.0142772 dATP + 0.357087 L-Valine + 0.186865 L-Proline + 0.02779 dGTP + 0.0142772 TTP + 0.313819 L-Isoleucine + 0.02779 dCTP + 0.00189231 Bactoprenyl diphosphate + 0.00516549 TPP + 0.00516549 Heme + 0.00729432 Mn2+ + 0.00729432 Zn2+ + 0.00516549 Putrescine + 0.0950965 L-Histidine + 0.00729432 Co2+ + 0.00516549 Spermidine + 0.00729432 fe3 + 0.00516549 ACP + 0.00729432 Ca2+ + 0.00729432 Cu2+ + 0.00729432 Fe2+ + 0.00729432 K+ + 0.00729432 Cl- + 0.00729432 Mg + 0.00189231 glycerol teichoic acid (n=45), linked, unsubstituted + 0.00189231 glycerol teichoic acid (n=45), linked, glucose substituted + 0.00189231 glycerol teichoic acid (n=45), linked, D-ala substituted + 0.00516549 GSH + 0.00516549 Pyridoxal phosphate + 0.00516549 Calomide + 0.00516549 Siroheme + 0.00868944 Phosphatidylglycerol dioctadecanoyl + 0.00868944 Stearoylcardiolipin (B. subtilis) + 0.00868944 Diisoheptadecanoylphosphatidylglycerol + 0.00868944 Isoheptadecanoylcardiolipin (B. subtilis) + 0.00868944 Dianteisoheptadecanoylphosphatidylglycerol + 0.00868944 Anteisoheptadecanoylcardiolipin (B. subtilis) + 0.00868944 phosphatidylethanolamine dioctadecanoyl + 0.00868944 Dianteisoheptadecanoylphosphatidylethanolamine + 0.00868944 Diisoheptadecanoylphosphatidylethanolamine + 0.00189231 tcam + 0.00189231 Peptidoglycan polymer (n subunits) + 0.00189231 Stearoyllipoteichoic acid (n=24), linked, unsubstituted + 0.00189231 Isoheptadecanoyllipoteichoic acid (n=24), linked, unsubstituted + 0.00189231 Anteisoheptadecanoyllipoteichoic acid (n=24), linked, unsubstituted + 0.00189231 Stearoyllipoteichoic acid (n=24), linked, glucose substituted + 0.00189231 Isoheptadecanoyllipoteichoic acid (n=24), linked, glucose substituted + 0.00189231 Anteisoheptadecanoyllipoteichoic acid (n=24), linked, glucose substituted + 0.00189231 Stearoyllipoteichoic acid (n=24), linked, N-acetyl-D-glucosamine + 0.00189231 Isoheptadecanoyllipoteichoic acid (n=24), linked, N-acetyl-D-glucosamine + 0.00189231 Anteisoheptadecanoyllipoteichoic acid (n=24), linked, N-acetyl-D-glucosamine + 0.00189231 Stearoyllipoteichoic acid (n=24), linked, D-alanine substituted + 0.00189231 Isoheptadecanoyllipoteichoic acid (n=24), linked, D-alanine substituted + 0.00189231 Anteisoheptadecanoyllipoteichoic acid (n=24), linked, D-alanine substituted => 0.285898 PPi + 41.2497 Phosphate + 41.257 H+ + 41.257 ADP + 0.00756924 Peptidoglycan polymer (n-1 subunits) + 0.00516549 apo-ACP + 0.00516549 Dimethylbenzimidazole + 0.00516549 Cobinamide + Biomass